AGORA2 Escherichia coli O111 H11 str CVM9534: Lysine metabolism
Organism: Escherichia coli O111 H11 str CVM9534
15 reactions and 11 genes.

1. 4-hydroxy-tetrahydrodipicolinate synthase (4HTHDS)
   L-Aspartate 4-semialdehyde + Pyruvate ⇌ 4-hydroxy-tetrahydrodipicolinate + Water + proton  (cytosol)
   Genes: 1165946.3.5046.peg

2. 4-hydroxy-tetrahydrodipicolinate reductase (4HTHDR)
   4-hydroxy-tetrahydrodipicolinate + proton + Nicotinamide adenine dinucleotide - reduced ⇌ Water + Nicotinamide adenine dinucleotide + 2,3,4,5-Tetrahydrodipicolinate  (cytosol)
   Genes: 1165946.3.41.peg

3. tetrahydrodipicolinate succinylase (THDPS), EC 2.3.1.117
   Water + Succinyl-CoA + 2,3,4,5-Tetrahydrodipicolinate → Coenzyme A + N-Succinyl-2-L-amino-6-oxoheptanedioate  (cytosol)
   Genes: 1165946.3.2325.peg
   MetaNetX MNXR5036

4. succinyldiaminopimelate transaminase (SDPTA), EC 2.6.1.17
   2-Oxoglutarate + N-Succinyl-LL-2,6-diaminoheptanedioate ⇌ L-glutamate + N-Succinyl-2-L-amino-6-oxoheptanedioate  (cytosol)
   Genes: 1165946.3.3672_8.peg
   MetaNetX MNXR32377

5. 5-aminopentanoate:2-oxoglutarate aminotransferase (APTNAT), EC 2.6.1.48
   5-Aminopentanoate + 2-Oxoglutarate ⇌ L-glutamate + 5-Oxopentanoate  (cytosol)
   MetaNetX MNXR30727

6. glutarate-semialdehyde:NAD+ oxidoreductase (OXPTNDH), EC 1.2.1.20
   Water + Nicotinamide adenine dinucleotide + 5-Oxopentanoate ⇌ Glutarate + 2 proton + Nicotinamide adenine dinucleotide - reduced  (cytosol)
   MetaNetX MNXR4009

7. glutaryl-CoA synthetase (GLCOAS), EC 6.2.1.6
   ATP + Coenzyme A + Glutarate → ADP + glutaryl-CoA(5-) + hydrogenphosphate  (cytosol)

8. N-acetyl-L,L-diaminopimelate deacetylase (DAPDA), EC 3.5.1.47
   Water + N6-Acetyl-LL-2,6-diaminoheptanedioate ⇌ LL-2,6-Diaminoheptanedioate + Acetate  (cytosol)
   Genes: 1165946.3.1407_17.peg
   MetaNetX MNXR6536

9. diaminopimelate epimerase (DAPE), EC 5.1.1.7
   LL-2,6-Diaminoheptanedioate ⇌ meso-2,6-Diaminoheptanedioate  (cytosol)
   Genes: BE43_RS07330
   MetaNetX MNXR1432

10. diaminopimelate decarboxylase (DAPDC), EC 4.1.1.20
   meso-2,6-Diaminoheptanedioate + proton → Carbon dioxide + L-lysine  (cytosol)
   Genes: 1165946.3.1850_21.peg
   MetaNetX MNXR1430

11. Lysine 2,3-aminomutase (EC 5.4.3.2) (LYSAM)
   L-lysine ⇌ (3S)-3,6-Diaminohexanoate  (cytosol)
   Genes: BE43_RS11645
   MetaNetX MNXR3345

12. lysine decarboxylase (LYSDC), EC 4.1.1.18
   proton + L-lysine → 1,5-Diaminopentane + Carbon dioxide  (cytosol)
   Genes: BE43_RS02100 or BE43_RS12130
   MetaNetX MNXR3346

13. Cadaverine aminotranferase (DAPAT)
   1,5-Diaminopentane + 2-Oxoglutarate → L-glutamate + Water + proton + Piperideine  (cytosol)

14. Piperideine dehydrogenase (PPRDNDH), EC 1.5.1
   2 Water + Nicotinamide adenine dinucleotide + Piperideine → 5-Aminopentanoate + proton + Nicotinamide adenine dinucleotide - reduced  (cytosol)

15. succinyl-diaminopimelate desuccinylase (SDPDS), EC 3.5.1.18
   Water + N-Succinyl-LL-2,6-diaminoheptanedioate → LL-2,6-Diaminoheptanedioate + Succinate  (cytosol)
   Genes: 1165946.3.5055.peg
   MetaNetX MNXR4792